A KEGG organism pathway
Organism: Prochlorococcus marinus NATL2A (Prokaryotes > Bacteria > Cyanobacteriota > Prochlorococcus)
Projected from a reference pathway through KEGG orthologs, so not all of it need apply to this organism.

## Reaction sequence 1
1. D-Glucose 1-phosphate => dTDP-glucose. dTTP + D-Glucose 1-phosphate <=> Diphosphate + dTDP-glucose (R02328, EC 2.7.7.24). Catalysed by glucose-1-phosphate thymidylyltransferase: PMN2A_1237.
2. dTDP-glucose => dTDP-4-oxo-6-deoxy-D-glucose. dTDP-glucose <=> dTDP-4-oxo-6-deoxy-D-glucose + H2O (R06513, EC 4.2.1.46). Catalysed by dTDP-glucose 4,6-dehydratase: PMN2A_1236.
3. dTDP-4-oxo-6-deoxy-D-glucose <=> dTDP-4-dehydro-beta-L-rhamnose (R06514, EC 5.1.3.13). Catalysed by dTDP-4-dehydrorhamnose 3,5-epimerase: PMN2A_1240.
4. dTDP-4-dehydro-beta-L-rhamnose => dTDP-L-rhamnose. dTDP-L-rhamnose + NADP+ <=> dTDP-4-dehydro-beta-L-rhamnose + NADPH + H+ (R02777, EC 1.1.1.133). Catalysed by dTDP-4-dehydrorhamnose reductase: PMN2A_1234, PMN2A_1239.

## Further reactions
- UDP-N-acetyl-alpha-D-glucosamine => UDP-2-acetamido-2,6-dideoxy-beta-L-arabino-hexos-4-ulose. UDP-N-acetyl-alpha-D-glucosamine <=> UDP-2-acetamido-2,6-dideoxy-beta-L-arabino-hexos-4-ulose + H2O (R09697, EC 4.2.1.115). Catalysed by UDP-N-acetylglucosamine 4,6-dehydratase: PMN2A_1235.
- UDP-glucose => UDP-glucuronate. UDP-glucose + H2O + 2 NAD+ <=> UDP-glucuronate + 2 NADH + 2 H+ (R00286, EC 1.1.1.22). Catalysed by UDPglucose 6-dehydrogenase: PMN2A_0062.
- GDP-mannose => GDP-4-dehydro-6-deoxy-D-mannose. GDP-mannose <=> GDP-4-dehydro-6-deoxy-D-mannose + H2O (R00888, EC 4.2.1.47). Catalysed by GDPmannose 4,6-dehydratase: PMN2A_1221, PMN2A_1228.
- N-Acetyl-alpha-D-glucosamine 1-phosphate => UDP-N-acetyl-alpha-D-glucosamine. UTP + N-Acetyl-alpha-D-glucosamine 1-phosphate <=> Diphosphate + UDP-N-acetyl-alpha-D-glucosamine (R00416, EC 2.7.7.23). Catalysed by bifunctional UDP-N-acetylglucosamine pyrophosphorylase / glucosamine-1-phosphate N-acetyltransferase: PMN2A_0047.

## Other genes on the map
- PMN2A_0221: UDP-galactose 4-epimerase [K01784; EC 5.1.3.2]
- PMN2A_1681: putative nucleotide sugar epimerase [K08679; EC 5.1.3.6]

The pathway described above: O-Antigen nucleotide sugar biosynthesis - Prochlorococcus marinus NATL2A
KEGG pathway pmn00541
Class: Metabolism > Glycan biosynthesis and metabolism

## Modules complete in this genome
- dTDP-L-Rha biosynthesis, Glc-1P => dTDP-L-Rha (M00793)
